One subsystem of Bacillus anthracis str. Ames (ModelSEED/ProjectNotebooks), a genome-scale metabolic model of Bacillus anthracis str. Ames: 4 reactions and 7 genes.
The model file names no subsystems; reactions are grouped by the subsystem or pathway that their identifiers have in BiGG, VMH, KEGG or MetaCyc, so a group may be only a fragment of its pathway.

1. Acetyl-CoA:acetyl-CoA C-acetyltransferase, EC 2.3.1.9
   2 Acetyl-CoA <-> CoA + Acetoacetyl-CoA  (cytosol)
   Genes: peg_3378 or peg_3903 or peg_5173 or peg_4855

2. (S)-3-Hydroxybutanoyl-CoA:NAD+ oxidoreductase, EC 1.1.1.211, 1.1.1.35
   NAD + (S)-3-Hydroxybutyryl-CoA <-> H+ + NADH + Acetoacetyl-CoA  (cytosol)
   Genes: peg_5172

3. (S)-3-Hydroxybutanoyl-CoA hydro-lyase, EC 4.2.1.-, 4.2.1.17, 4.2.1.55
   (S)-3-Hydroxybutyryl-CoA <-> H2O + Crotonyl-CoA  (cytosol)
   Genes: peg_4395

4. Butanoyl-CoA:oxygen 2-oxidoreductase, EC 1.3.3.6, 1.3.8.1, 1.3.99.-
   FAD + Butyryl-CoA <-> Crotonyl-CoA + FADH2  (cytosol)
   Genes: peg_2343

Subsystem: Fatty Acid Degradation